Path2Models BMID000000141197: Ethylbenzene degradation
Organism: Asticcacaulis excentricus (strain ATCC 15261 / DSM 4724 / VKM B-1370 / CB 48)
1 reaction and 1 gene.
The model assigns no subsystems; reactions are grouped by the KEGG pathway of their KEGG reaction, so a group may be only a fragment of its pathway. Arrows are two-way because the pipeline did not curate directions.

1. R05440 (MNXR16109_i), EC 1.14.12.-
   H(+) + NADH(2-) + ethylbenzene + dioxygen <=> cis-1,2-dihydro-3-ethylcatechol + NAD(+)  (intracellular)
   Genes: Astex_1521